One subsystem of Path2Models BMID000000140889, a genome-scale metabolic model of Bacillus tusciae (strain DSM 2912 / NBRC 15312 / T2): 3 reactions and 4 genes.
The model assigns no subsystems; reactions are grouped by the KEGG pathway of their KEGG reaction, so a group may be only a fragment of its pathway. Arrows are two-way because the pipeline did not curate directions.

- H2O + perillyl aldehyde + NAD(+) ⇌ 2 H(+) + NADH(2-) + perillate in the intracellular. Aldehyde:NAD+ oxidoreductase (EC 1.2.1.3), encoded by Btus_0847 or Btus_1063 or Btus_1241.
- 3-Hydroxy-2,6-dimethyl-5-methylene-heptanoyl-CoA ⇌ trans-2-Methyl-5-isopropylhexa-2,5-dienoyl-CoA + H2O in the intracellular. trans-2-Methyl-5-isopropylhexa-2,5-dienoyl-CoA hydro-lyase (EC 4.2.1.17), encoded by Btus_2339.
- 3-Hydroxy-2,6-dimethyl-5-methylene-heptanoyl-CoA ⇌ cis-2-Methyl-5-isopropylhexa-2,5-dienoyl-CoA + H2O in the intracellular. cis-2-Methyl-5-isopropylhexa-2,5-dienoyl-CoA hydro-lyase (EC 4.2.1.17), encoded by Btus_2339.

Subsystem: Limonene and pinene degradation